One subsystem of 39488.252 (emmamglass/ProbioticsAndWomensHealth), a genome-scale metabolic model of Anaerobutyricum hallii: 3 reactions and 2 genes.
The model file names no subsystems; reactions are grouped by the subsystem or pathway that their identifiers have in BiGG, VMH, KEGG or MetaCyc, so a group may be only a fragment of its pathway.
The model names genes by KEGG entries, such as fsu:Fisuc_1458. These are probably homologs, not this organism's own genes.

1. 2-phenyl-1,3-propanediol monocarbamate:NAD+ oxidoreductase, EC 1.1.1.1
   2-Phenyl-1,3-propanediol monocarbamate + NAD <-> 3-Carbamoyl-2-phenylpropionaldehyde + NADH + H+  (cytosol)
   Genes: fsu:Fisuc_1458 or toc:Toce_0214

2. 4-hydroxy-5-phenyltetrahydro-1,3-oxazin-2-one:NAD+ oxidoreductase, EC 1.1.1.1
   4-Hydroxy-5-phenyltetrahydro-1,3-oxazin-2-one + NAD -> 5-Phenyl-1,3-oxazinane-2,4-dione + NADH + H+  (cytosol)
   Genes: fsu:Fisuc_1458 or toc:Toce_0214

3. alcophosphamide:NAD+ oxidoreductase, EC 1.1.1.1
   Aldophosphamide + NADH + H+ <-> Alcophosphamide + NAD  (cytosol)
   Genes: fsu:Fisuc_1458 or toc:Toce_0214

Genes: fsu:Fisuc_1458, toc:Toce_0214

Subsystem: Drug metabolism - cytochrome P450